modelPP_Inulinase (edkerk/pcSecYeastSpecies): Reactions with no subsystem (part 18 of 128)
Organism: Komagataella phaffii GS115
18092 reactions and 849 genes.

2967. PAS_chr1-4_0417_ERNG_NG_OSTC_complex ER N-glycosylation (PAS_chr1-4_0417_ERNG_NG_sec_OSTC_complex)
   (Glc)3(GlcNAc)2(Man)9(PP-Dol)1 + PAS_chr1-4_0417 → Dolichyl phosphate + PAS_chr1-4_0417_G3M9  (endoplasmic reticulum)

2968. PAS_chr1-4_0417_ERNG_FLI_NG_Cwh41p_complex ER Glycan trimming I (PAS_chr1-4_0417_ERNG_FLI_NG_sec_Cwh41p_complex)
   H2O + PAS_chr1-4_0417_G3M9 → D-Glucose + PAS_chr1-4_0417_G2M9  (endoplasmic reticulum)

2969. PAS_chr1-4_0417_ERNG_FLII_NG_Rot2p_complex ER Glycan trimming II (PAS_chr1-4_0417_ERNG_FLII_NG_sec_Rot2p_complex)
   H2O + PAS_chr1-4_0417_G2M9 → D-Glucose + PAS_chr1-4_0417_G1M9  (endoplasmic reticulum)

2970. PAS_chr1-4_0417_ERNG_FLIII_NG_Rot2p_complex ER Glycan trimming III (PAS_chr1-4_0417_ERNG_FLIII_NG_sec_Rot2p_complex)
   H2O + PAS_chr1-4_0417_G1M9 → D-Glucose + PAS_chr1-4_0417_M9  (endoplasmic reticulum)

2971. PAS_chr1-4_0417_ERNG_FLIV_NG_Mns1p_complex ER demanosylation I (PAS_chr1-4_0417_ERNG_FLIV_NG_sec_Mns1p_complex)
   H2O + PAS_chr1-4_0417_M9 → D-Mannose + PAS_chr1-4_0417_M8  (endoplasmic reticulum)

2972. PAS_chr1-4_0417_M8_s_COPII_normal_ERGL1A_sec_Sec12p_Sar1p_Sec23p_Sec24p_Erv29p_Bet1p_Bos1p_complex Pre budding complex forming for soluble proteins (PAS_chr1-4_0417_COPII_normal_ERGL1A_sec_Sec12p_Sar1p_Sec23p_Sec24p_Erv29p_Bet1p_Bos1p_complex)
   H2O + GTP + PAS_chr1-4_0417_M8 → Phosphate + H+ + GDP + PAS_chr1-4_0417_M8_COP_coated  (endoplasmic reticulum)

2973. PAS_chr1-4_0417_M8_s_COPII_normal_ERGL1A_sec_Sec12p_Sar1p_Shl23p_Lst1p_Erv29p_Bet1p_Bos1p_complex Pre budding complex forming for soluble proteins (PAS_chr1-4_0417_COPII_normal_ERGL1A_sec_Sec12p_Sar1p_Shl23p_Lst1p_Erv29p_Bet1p_Bos1p_complex)
   H2O + GTP + PAS_chr1-4_0417_M8 → Phosphate + H+ + GDP + PAS_chr1-4_0417_M8_COP_coated  (endoplasmic reticulum)

2974. PAS chr1-4 0417 M9 ERAD misfold sec Kar2p complex (PAS_chr1-4_0417_misfold_ERAD_sec_Kar2p_complex)
   14 ATP + 14 H2O + PAS_chr1-4_0417_M9 → 14 ADP + 14 Phosphate + 14 H+ + PAS_chr1-4_0417_M9_misf  (endoplasmic reticulum)

2975. PAS chr1-4 0417 M9 ERAD2B (PAS_chr1-4_0417_ERAD2B)
   PAS_chr1-4_0417_M9_misf → PAS_chr1-4_0417_M9_misf_G1  (endoplasmic reticulum)

2976. PAS_chr1-4_0417_M9_ER demanosylation_s_ERAD3A_sec_Mns1p_complex (PAS_chr1-4_0417_ERAD3A_sec_Mns1p_complex)
   H2O + PAS_chr1-4_0417_M9_misf_G1 → D-Mannose + PAS_chr1-4_0417_M9_misf_G2  (endoplasmic reticulum)

2977. PAS_chr1-4_0417_M9_ERNG_FL_NG_Htm1p_Pdi1P complex ER demanosylation (PAS_chr1-4_0417_ERAD4A_sec_Mnl1p_Pdi1p_complex)
   H2O + PAS_chr1-4_0417_M9_misf_G2 → D-Mannose + PAS_chr1-4_0417_M9_misf_G3  (endoplasmic reticulum)

2978. PAS chr1-4 0417 M9 GPImisfoldII (PAS_chr1-4_0417_ERAD5B)
   PAS_chr1-4_0417_M9_misf_G3 → PAS_chr1-4_0417_M9_misf_G4  (endoplasmic reticulum)

2979. PAS_chr1-4_0417_M9_Survaliancecplx formation of misfoled protein_Yos9p_Hrd3p_Hrd1p_Usa1p_Der1p (PAS_chr1-4_0417_ERADL_sec_Ubc6p_Ubc7p_Yos9p_Hrd1p_Hrd3p_Der1p_Usa1p_complex)
   PAS_chr1-4_0417_M9_misf_G4 → PAS_chr1-4_0417_M9_misf_G5  (endoplasmic reticulum)

2980. PAS chr1-4 0417 M9 cycle accumulation (PAS_chr1-4_0417_cycle_accumulation)
   PAS_chr1-4_0417_M9_misf → PAS_chr1-4_0417_M9_misf2  (endoplasmic reticulum)

2981. PAS chr1-4 0417 M9 cycle accumulation sec acc kar2p complex (PAS_chr1-4_0417_cycle_accumulation_sec_acc_Kar2p_complex)
   140 ATP + 140 H2O + PAS_chr1-4_0417_M9_misf2 → 140 ADP + 140 Phosphate + 140 H+ + PAS_chr1-4_0417_M9_misfolding_acc  (endoplasmic reticulum)

2982. PAS_chr1-4_0426_ERNG_NG_OSTC_complex ER N-glycosylation (PAS_chr1-4_0426_ERNG_NG_sec_OSTC_complex)
   (Glc)3(GlcNAc)2(Man)9(PP-Dol)1 + PAS_chr1-4_0426 → Dolichyl phosphate + PAS_chr1-4_0426_G3M9  (endoplasmic reticulum)

2983. PAS_chr1-4_0426_ERNG_FLI_NG_Cwh41p_complex ER Glycan trimming I (PAS_chr1-4_0426_ERNG_FLI_NG_sec_Cwh41p_complex)
   H2O + PAS_chr1-4_0426_G3M9 → D-Glucose + PAS_chr1-4_0426_G2M9  (endoplasmic reticulum)

2984. PAS_chr1-4_0426_ERNG_FLII_NG_Rot2p_complex ER Glycan trimming II (PAS_chr1-4_0426_ERNG_FLII_NG_sec_Rot2p_complex)
   H2O + PAS_chr1-4_0426_G2M9 → D-Glucose + PAS_chr1-4_0426_G1M9  (endoplasmic reticulum)

2985. PAS_chr1-4_0426_ERNG_FLIII_NG_Rot2p_complex ER Glycan trimming III (PAS_chr1-4_0426_ERNG_FLIII_NG_sec_Rot2p_complex)
   H2O + PAS_chr1-4_0426_G1M9 → D-Glucose + PAS_chr1-4_0426_M9  (endoplasmic reticulum)

2986. PAS_chr1-4_0426_ERNG_FLIV_NG_Mns1p_complex ER demanosylation I (PAS_chr1-4_0426_ERNG_FLIV_NG_sec_Mns1p_complex)
   H2O + PAS_chr1-4_0426_M9 → D-Mannose + PAS_chr1-4_0426_M8  (endoplasmic reticulum)

2987. PAS_chr1-4_0426_M8_s_COPII_normal_ERGL1A_sec_Sec12p_Sar1p_Sec23p_Sec24p_Erv29p_Bet1p_Bos1p_complex Pre budding complex forming for soluble proteins (PAS_chr1-4_0426_COPII_normal_ERGL1A_sec_Sec12p_Sar1p_Sec23p_Sec24p_Erv29p_Bet1p_Bos1p_complex)
   H2O + GTP + PAS_chr1-4_0426_M8 → Phosphate + H+ + GDP + PAS_chr1-4_0426_M8_COP_coated  (endoplasmic reticulum)

2988. PAS_chr1-4_0426_M8_s_COPII_normal_ERGL1A_sec_Sec12p_Sar1p_Shl23p_Lst1p_Erv29p_Bet1p_Bos1p_complex Pre budding complex forming for soluble proteins (PAS_chr1-4_0426_COPII_normal_ERGL1A_sec_Sec12p_Sar1p_Shl23p_Lst1p_Erv29p_Bet1p_Bos1p_complex)
   H2O + GTP + PAS_chr1-4_0426_M8 → Phosphate + H+ + GDP + PAS_chr1-4_0426_M8_COP_coated  (endoplasmic reticulum)

2989. PAS chr1-4 0426 M9 ERAD misfold sec Kar2p complex (PAS_chr1-4_0426_misfold_ERAD_sec_Kar2p_complex)
   8 ATP + 8 H2O + PAS_chr1-4_0426_M9 → 8 ADP + 8 Phosphate + 8 H+ + PAS_chr1-4_0426_M9_misf  (endoplasmic reticulum)

2990. PAS chr1-4 0426 M9 ERAD2B (PAS_chr1-4_0426_ERAD2B)
   PAS_chr1-4_0426_M9_misf → PAS_chr1-4_0426_M9_misf_G1  (endoplasmic reticulum)

2991. PAS_chr1-4_0426_M9_ER demanosylation_s_ERAD3A_sec_Mns1p_complex (PAS_chr1-4_0426_ERAD3A_sec_Mns1p_complex)
   H2O + PAS_chr1-4_0426_M9_misf_G1 → D-Mannose + PAS_chr1-4_0426_M9_misf_G2  (endoplasmic reticulum)

2992. PAS_chr1-4_0426_M9_ERNG_FL_NG_Htm1p_Pdi1P complex ER demanosylation (PAS_chr1-4_0426_ERAD4A_sec_Mnl1p_Pdi1p_complex)
   H2O + PAS_chr1-4_0426_M9_misf_G2 → D-Mannose + PAS_chr1-4_0426_M9_misf_G3  (endoplasmic reticulum)

2993. PAS chr1-4 0426 M9 GPImisfoldII (PAS_chr1-4_0426_ERAD5B)
   PAS_chr1-4_0426_M9_misf_G3 → PAS_chr1-4_0426_M9_misf_G4  (endoplasmic reticulum)

2994. PAS_chr1-4_0426_M9_Survaliancecplx formation of misfoled protein_Yos9p_Hrd3p_Hrd1p_Usa1p_Der1p (PAS_chr1-4_0426_ERADL_sec_Ubc6p_Ubc7p_Yos9p_Hrd1p_Hrd3p_Der1p_Usa1p_complex)
   PAS_chr1-4_0426_M9_misf_G4 → PAS_chr1-4_0426_M9_misf_G5  (endoplasmic reticulum)

2995. PAS chr1-4 0426 M9 cycle accumulation (PAS_chr1-4_0426_cycle_accumulation)
   PAS_chr1-4_0426_M9_misf → PAS_chr1-4_0426_M9_misf2  (endoplasmic reticulum)

2996. PAS chr1-4 0426 M9 cycle accumulation sec acc kar2p complex (PAS_chr1-4_0426_cycle_accumulation_sec_acc_Kar2p_complex)
   80 ATP + 80 H2O + PAS_chr1-4_0426_M9_misf2 → 80 ADP + 80 Phosphate + 80 H+ + PAS_chr1-4_0426_M9_misfolding_acc  (endoplasmic reticulum)

2997. PAS_chr1-4_0441_ERNG_NG_OSTC_complex ER N-glycosylation (PAS_chr1-4_0441_ERNG_NG_sec_OSTC_complex)
   2 (Glc)3(GlcNAc)2(Man)9(PP-Dol)1 + PAS_chr1-4_0441 → 2 Dolichyl phosphate + PAS_chr1-4_0441_G3M9  (endoplasmic reticulum)

2998. PAS_chr1-4_0441_ERNG_FLI_NG_Cwh41p_complex ER Glycan trimming I (PAS_chr1-4_0441_ERNG_FLI_NG_sec_Cwh41p_complex)
   2 H2O + PAS_chr1-4_0441_G3M9 → 2 D-Glucose + PAS_chr1-4_0441_G2M9  (endoplasmic reticulum)

2999. PAS_chr1-4_0441_ERNG_FLII_NG_Rot2p_complex ER Glycan trimming II (PAS_chr1-4_0441_ERNG_FLII_NG_sec_Rot2p_complex)
   2 H2O + PAS_chr1-4_0441_G2M9 → 2 D-Glucose + PAS_chr1-4_0441_G1M9  (endoplasmic reticulum)

3000. PAS_chr1-4_0441_ERNG_FLIII_NG_Rot2p_complex ER Glycan trimming III (PAS_chr1-4_0441_ERNG_FLIII_NG_sec_Rot2p_complex)
   2 H2O + PAS_chr1-4_0441_G1M9 → 2 D-Glucose + PAS_chr1-4_0441_M9  (endoplasmic reticulum)

3001. PAS_chr1-4_0441_ERNG_FLIV_NG_Mns1p_complex ER demanosylation I (PAS_chr1-4_0441_ERNG_FLIV_NG_sec_Mns1p_complex)
   2 H2O + PAS_chr1-4_0441_M9 → 2 D-Mannose + PAS_chr1-4_0441_M8  (endoplasmic reticulum)

3002. PAS_chr1-4_0441_M8_s_COPII_normal_ERGL1A_sec_Sec12p_Sar1p_Sec23p_Sec24p_Erv29p_Bet1p_Bos1p_complex Pre budding complex forming for soluble proteins (PAS_chr1-4_0441_COPII_normal_ERGL1A_sec_Sec12p_Sar1p_Sec23p_Sec24p_Erv29p_Bet1p_Bos1p_complex)
   H2O + GTP + PAS_chr1-4_0441_M8 → Phosphate + H+ + GDP + PAS_chr1-4_0441_M8_COP_coated  (endoplasmic reticulum)

3003. PAS_chr1-4_0441_M8_s_COPII_normal_ERGL1A_sec_Sec12p_Sar1p_Shl23p_Lst1p_Erv29p_Bet1p_Bos1p_complex Pre budding complex forming for soluble proteins (PAS_chr1-4_0441_COPII_normal_ERGL1A_sec_Sec12p_Sar1p_Shl23p_Lst1p_Erv29p_Bet1p_Bos1p_complex)
   H2O + GTP + PAS_chr1-4_0441_M8 → Phosphate + H+ + GDP + PAS_chr1-4_0441_M8_COP_coated  (endoplasmic reticulum)

3004. PAS chr1-4 0441 M9 ERAD misfold sec Kar2p complex (PAS_chr1-4_0441_misfold_ERAD_sec_Kar2p_complex)
   18 ATP + 18 H2O + PAS_chr1-4_0441_M9 → 18 ADP + 18 Phosphate + 18 H+ + PAS_chr1-4_0441_M9_misf  (endoplasmic reticulum)

3005. PAS chr1-4 0441 M9 ERAD2B (PAS_chr1-4_0441_ERAD2B)
   PAS_chr1-4_0441_M9_misf → PAS_chr1-4_0441_M9_misf_G1  (endoplasmic reticulum)

3006. PAS_chr1-4_0441_M9_ER demanosylation_s_ERAD3A_sec_Mns1p_complex (PAS_chr1-4_0441_ERAD3A_sec_Mns1p_complex)
   2 H2O + PAS_chr1-4_0441_M9_misf_G1 → 2 D-Mannose + PAS_chr1-4_0441_M9_misf_G2  (endoplasmic reticulum)

3007. PAS_chr1-4_0441_M9_ERNG_FL_NG_Htm1p_Pdi1P complex ER demanosylation (PAS_chr1-4_0441_ERAD4A_sec_Mnl1p_Pdi1p_complex)
   2 H2O + PAS_chr1-4_0441_M9_misf_G2 → 2 D-Mannose + PAS_chr1-4_0441_M9_misf_G3  (endoplasmic reticulum)

3008. PAS chr1-4 0441 M9 GPImisfoldII (PAS_chr1-4_0441_ERAD5B)
   PAS_chr1-4_0441_M9_misf_G3 → PAS_chr1-4_0441_M9_misf_G4  (endoplasmic reticulum)

3009. PAS_chr1-4_0441_M9_Survaliancecplx formation of misfoled protein_Yos9p_Hrd3p_Hrd1p_Usa1p_Der1p (PAS_chr1-4_0441_ERADL_sec_Ubc6p_Ubc7p_Yos9p_Hrd1p_Hrd3p_Der1p_Usa1p_complex)
   PAS_chr1-4_0441_M9_misf_G4 → PAS_chr1-4_0441_M9_misf_G5  (endoplasmic reticulum)

3010. PAS chr1-4 0441 M9 cycle accumulation (PAS_chr1-4_0441_cycle_accumulation)
   PAS_chr1-4_0441_M9_misf → PAS_chr1-4_0441_M9_misf2  (endoplasmic reticulum)

3011. PAS chr1-4 0441 M9 cycle accumulation sec acc kar2p complex (PAS_chr1-4_0441_cycle_accumulation_sec_acc_Kar2p_complex)
   180 ATP + 180 H2O + PAS_chr1-4_0441_M9_misf2 → 180 ADP + 180 Phosphate + 180 H+ + PAS_chr1-4_0441_M9_misfolding_acc  (endoplasmic reticulum)

3012. PAS_chr1-4_0601_ERNG_NG_OSTC_complex ER N-glycosylation (PAS_chr1-4_0601_ERNG_NG_sec_OSTC_complex)
   (Glc)3(GlcNAc)2(Man)9(PP-Dol)1 + PAS_chr1-4_0601 → Dolichyl phosphate + PAS_chr1-4_0601_G3M9  (endoplasmic reticulum)

3013. PAS_chr1-4_0601_ERNG_FLI_NG_Cwh41p_complex ER Glycan trimming I (PAS_chr1-4_0601_ERNG_FLI_NG_sec_Cwh41p_complex)
   H2O + PAS_chr1-4_0601_G3M9 → D-Glucose + PAS_chr1-4_0601_G2M9  (endoplasmic reticulum)

3014. PAS_chr1-4_0601_ERNG_FLII_NG_Rot2p_complex ER Glycan trimming II (PAS_chr1-4_0601_ERNG_FLII_NG_sec_Rot2p_complex)
   H2O + PAS_chr1-4_0601_G2M9 → D-Glucose + PAS_chr1-4_0601_G1M9  (endoplasmic reticulum)

3015. PAS_chr1-4_0601_ERNG_FLIII_NG_Rot2p_complex ER Glycan trimming III (PAS_chr1-4_0601_ERNG_FLIII_NG_sec_Rot2p_complex)
   H2O + PAS_chr1-4_0601_G1M9 → D-Glucose + PAS_chr1-4_0601_M9  (endoplasmic reticulum)

3016. PAS_chr1-4_0601_ERNG_FLIV_NG_Mns1p_complex ER demanosylation I (PAS_chr1-4_0601_ERNG_FLIV_NG_sec_Mns1p_complex)
   H2O + PAS_chr1-4_0601_M9 → D-Mannose + PAS_chr1-4_0601_M8  (endoplasmic reticulum)

3017. PAS_chr1-4_0601_M8_COPII_TransM_ERGL1B_sec_Sec12p_Sar1p_Sec23p_Sec24p_Bet1p_Bos1p_complex Pre budding complex forming for soluble proteins (PAS_chr1-4_0601_COPII_TransM_ERGL1B_sec_Sec12p_Sar1p_Sec23p_Sec24p_Bet1p_Bos1p_complex)
   H2O + GTP + PAS_chr1-4_0601_M8 → Phosphate + H+ + GDP + PAS_chr1-4_0601_M8_COP_coated  (endoplasmic reticulum)

3018. PAS_chr1-4_0601_M8_COPII_TransM_ERGL1B_sec_Sec12p_Sar1p_Shl23p_Lst1p_Bet1p_Bos1p_complex Pre budding complex forming for soluble proteins (PAS_chr1-4_0601_COPII_TransM_ERGL1B_sec_Sec12p_Sar1p_Shl23p_Lst1p_Bet1p_Bos1p_complex)
   H2O + GTP + PAS_chr1-4_0601_M8 → Phosphate + H+ + GDP + PAS_chr1-4_0601_M8_COP_coated  (endoplasmic reticulum)

3019. PAS chr1-4 0601 M9 ERAD misfold sec Kar2p complex (PAS_chr1-4_0601_misfold_ERAD_sec_Kar2p_complex)
   14 ATP + 14 H2O + PAS_chr1-4_0601_M9 → 14 ADP + 14 Phosphate + 14 H+ + PAS_chr1-4_0601_M9_misf  (endoplasmic reticulum)

3020. PAS chr1-4 0601 M9 ERAD2B (PAS_chr1-4_0601_ERAD2B)
   PAS_chr1-4_0601_M9_misf → PAS_chr1-4_0601_M9_misf_G1  (endoplasmic reticulum)

3021. PAS_chr1-4_0601_M9_ER demanosylation_s_ERAD3A_sec_Mns1p_complex (PAS_chr1-4_0601_ERAD3A_sec_Mns1p_complex)
   H2O + PAS_chr1-4_0601_M9_misf_G1 → D-Mannose + PAS_chr1-4_0601_M9_misf_G2  (endoplasmic reticulum)

3022. PAS_chr1-4_0601_M9_ERNG_FL_NG_Htm1p_Pdi1P complex ER demanosylation (PAS_chr1-4_0601_ERAD4A_sec_Mnl1p_Pdi1p_complex)
   H2O + PAS_chr1-4_0601_M9_misf_G2 → D-Mannose + PAS_chr1-4_0601_M9_misf_G3  (endoplasmic reticulum)

3023. PAS chr1-4 0601 M9 GPImisfoldII (PAS_chr1-4_0601_ERAD5B)
   PAS_chr1-4_0601_M9_misf_G3 → PAS_chr1-4_0601_M9_misf_G4  (endoplasmic reticulum)

3024. PAS_chr1-4_0601_M9_Survaliancecplx formation of misfoled protein_Yos9p_Hrd3p_Hrd1p_Usa1p_Der1p (PAS_chr1-4_0601_ERADL_sec_Ubc6p_Ubc7p_Yos9p_Hrd1p_Hrd3p_Der1p_Usa1p_complex)
   PAS_chr1-4_0601_M9_misf_G4 → PAS_chr1-4_0601_M9_misf_G5  (endoplasmic reticulum)

3025. PAS chr1-4 0601 M9 cycle accumulation (PAS_chr1-4_0601_cycle_accumulation)
   PAS_chr1-4_0601_M9_misf → PAS_chr1-4_0601_M9_misf2  (endoplasmic reticulum)

3026. PAS chr1-4 0601 M9 cycle accumulation sec acc kar2p complex (PAS_chr1-4_0601_cycle_accumulation_sec_acc_Kar2p_complex)
   140 ATP + 140 H2O + PAS_chr1-4_0601_M9_misf2 → 140 ADP + 140 Phosphate + 140 H+ + PAS_chr1-4_0601_M9_misfolding_acc  (endoplasmic reticulum)

3027. PAS_chr1-4_0617_ERNG_NG_OSTC_complex ER N-glycosylation (PAS_chr1-4_0617_ERNG_NG_sec_OSTC_complex)
   (Glc)3(GlcNAc)2(Man)9(PP-Dol)1 + PAS_chr1-4_0617 → Dolichyl phosphate + PAS_chr1-4_0617_G3M9  (endoplasmic reticulum)

3028. PAS_chr1-4_0617_ERNG_FLI_NG_Cwh41p_complex ER Glycan trimming I (PAS_chr1-4_0617_ERNG_FLI_NG_sec_Cwh41p_complex)
   H2O + PAS_chr1-4_0617_G3M9 → D-Glucose + PAS_chr1-4_0617_G2M9  (endoplasmic reticulum)

3029. PAS_chr1-4_0617_ERNG_FLII_NG_Rot2p_complex ER Glycan trimming II (PAS_chr1-4_0617_ERNG_FLII_NG_sec_Rot2p_complex)
   H2O + PAS_chr1-4_0617_G2M9 → D-Glucose + PAS_chr1-4_0617_G1M9  (endoplasmic reticulum)

3030. PAS_chr1-4_0617_ERNG_FLIII_NG_Rot2p_complex ER Glycan trimming III (PAS_chr1-4_0617_ERNG_FLIII_NG_sec_Rot2p_complex)
   H2O + PAS_chr1-4_0617_G1M9 → D-Glucose + PAS_chr1-4_0617_M9  (endoplasmic reticulum)

3031. PAS_chr1-4_0617_ERNG_FLIV_NG_Mns1p_complex ER demanosylation I (PAS_chr1-4_0617_ERNG_FLIV_NG_sec_Mns1p_complex)
   H2O + PAS_chr1-4_0617_M9 → D-Mannose + PAS_chr1-4_0617_M8  (endoplasmic reticulum)

3032. PAS_chr1-4_0617_M8_COPII_TransM_ERGL1B_sec_Sec12p_Sar1p_Sec23p_Sec24p_Bet1p_Bos1p_complex Pre budding complex forming for soluble proteins (PAS_chr1-4_0617_COPII_TransM_ERGL1B_sec_Sec12p_Sar1p_Sec23p_Sec24p_Bet1p_Bos1p_complex)
   H2O + GTP + PAS_chr1-4_0617_M8 → Phosphate + H+ + GDP + PAS_chr1-4_0617_M8_COP_coated  (endoplasmic reticulum)

3033. PAS_chr1-4_0617_M8_COPII_TransM_ERGL1B_sec_Sec12p_Sar1p_Shl23p_Lst1p_Bet1p_Bos1p_complex Pre budding complex forming for soluble proteins (PAS_chr1-4_0617_COPII_TransM_ERGL1B_sec_Sec12p_Sar1p_Shl23p_Lst1p_Bet1p_Bos1p_complex)
   H2O + GTP + PAS_chr1-4_0617_M8 → Phosphate + H+ + GDP + PAS_chr1-4_0617_M8_COP_coated  (endoplasmic reticulum)

3034. PAS chr1-4 0617 M9 ERAD misfold sec Kar2p complex (PAS_chr1-4_0617_misfold_ERAD_sec_Kar2p_complex)
   15 ATP + 15 H2O + PAS_chr1-4_0617_M9 → 15 ADP + 15 Phosphate + 15 H+ + PAS_chr1-4_0617_M9_misf  (endoplasmic reticulum)

3035. PAS chr1-4 0617 M9 ERAD2B (PAS_chr1-4_0617_ERAD2B)
   PAS_chr1-4_0617_M9_misf → PAS_chr1-4_0617_M9_misf_G1  (endoplasmic reticulum)

3036. PAS_chr1-4_0617_M9_ER demanosylation_s_ERAD3A_sec_Mns1p_complex (PAS_chr1-4_0617_ERAD3A_sec_Mns1p_complex)
   H2O + PAS_chr1-4_0617_M9_misf_G1 → D-Mannose + PAS_chr1-4_0617_M9_misf_G2  (endoplasmic reticulum)

3037. PAS_chr1-4_0617_M9_ERNG_FL_NG_Htm1p_Pdi1P complex ER demanosylation (PAS_chr1-4_0617_ERAD4A_sec_Mnl1p_Pdi1p_complex)
   H2O + PAS_chr1-4_0617_M9_misf_G2 → D-Mannose + PAS_chr1-4_0617_M9_misf_G3  (endoplasmic reticulum)

3038. PAS chr1-4 0617 M9 GPImisfoldII (PAS_chr1-4_0617_ERAD5B)
   PAS_chr1-4_0617_M9_misf_G3 → PAS_chr1-4_0617_M9_misf_G4  (endoplasmic reticulum)

3039. PAS chr1-4 0617 M9 sec Ubc6p Ubc7p Hrd1p Hrd3p Der1p complex (PAS_chr1-4_0617_ERADM_sec_Ubc6p_Ubc7p_Hrd1p_Hrd3p_Der1p_complex)
   PAS_chr1-4_0617_M9_misf_G4 → PAS_chr1-4_0617_M9_misf_G5  (endoplasmic reticulum)

3040. PAS chr1-4 0617 M9 ERADM2 sec Ubc6p Ubc7p Doa10p complex (PAS_chr1-4_0617_ERADM2_sec_Ubc6p_Ubc7p_Doa10p_complex)
   PAS_chr1-4_0617_M9_misf_G4 → PAS_chr1-4_0617_M9_misf_G5  (endoplasmic reticulum)

3041. PAS chr1-4 0617 M9 cycle accumulation (PAS_chr1-4_0617_cycle_accumulation)
   PAS_chr1-4_0617_M9_misf → PAS_chr1-4_0617_M9_misf2  (endoplasmic reticulum)

3042. PAS chr1-4 0617 M9 cycle accumulation sec acc kar2p complex (PAS_chr1-4_0617_cycle_accumulation_sec_acc_Kar2p_complex)
   150 ATP + 150 H2O + PAS_chr1-4_0617_M9_misf2 → 150 ADP + 150 Phosphate + 150 H+ + PAS_chr1-4_0617_M9_misfolding_acc  (endoplasmic reticulum)

3043. PAS_chr1-4_0619_ERNG_NG_OSTC_complex ER N-glycosylation (PAS_chr1-4_0619_ERNG_NG_sec_OSTC_complex)
   2 (Glc)3(GlcNAc)2(Man)9(PP-Dol)1 + PAS_chr1-4_0619 → 2 Dolichyl phosphate + PAS_chr1-4_0619_G3M9  (endoplasmic reticulum)

3044. PAS_chr1-4_0619_ERNG_FLI_NG_Cwh41p_complex ER Glycan trimming I (PAS_chr1-4_0619_ERNG_FLI_NG_sec_Cwh41p_complex)
   2 H2O + PAS_chr1-4_0619_G3M9 → 2 D-Glucose + PAS_chr1-4_0619_G2M9  (endoplasmic reticulum)

3045. PAS_chr1-4_0619_ERNG_FLII_NG_Rot2p_complex ER Glycan trimming II (PAS_chr1-4_0619_ERNG_FLII_NG_sec_Rot2p_complex)
   2 H2O + PAS_chr1-4_0619_G2M9 → 2 D-Glucose + PAS_chr1-4_0619_G1M9  (endoplasmic reticulum)

3046. PAS_chr1-4_0619_ERNG_FLIII_NG_Rot2p_complex ER Glycan trimming III (PAS_chr1-4_0619_ERNG_FLIII_NG_sec_Rot2p_complex)
   2 H2O + PAS_chr1-4_0619_G1M9 → 2 D-Glucose + PAS_chr1-4_0619_M9  (endoplasmic reticulum)

3047. PAS_chr1-4_0619_ERNG_FLIV_NG_Mns1p_complex ER demanosylation I (PAS_chr1-4_0619_ERNG_FLIV_NG_sec_Mns1p_complex)
   2 H2O + PAS_chr1-4_0619_M9 → 2 D-Mannose + PAS_chr1-4_0619_M8  (endoplasmic reticulum)

3048. PAS_chr1-4_0619_M8_COPII_TransM_ERGL1B_sec_Sec12p_Sar1p_Sec23p_Sec24p_Bet1p_Bos1p_complex Pre budding complex forming for soluble proteins (PAS_chr1-4_0619_COPII_TransM_ERGL1B_sec_Sec12p_Sar1p_Sec23p_Sec24p_Bet1p_Bos1p_complex)
   H2O + GTP + PAS_chr1-4_0619_M8 → Phosphate + H+ + GDP + PAS_chr1-4_0619_M8_COP_coated  (endoplasmic reticulum)

3049. PAS_chr1-4_0619_M8_COPII_TransM_ERGL1B_sec_Sec12p_Sar1p_Shl23p_Lst1p_Bet1p_Bos1p_complex Pre budding complex forming for soluble proteins (PAS_chr1-4_0619_COPII_TransM_ERGL1B_sec_Sec12p_Sar1p_Shl23p_Lst1p_Bet1p_Bos1p_complex)
   H2O + GTP + PAS_chr1-4_0619_M8 → Phosphate + H+ + GDP + PAS_chr1-4_0619_M8_COP_coated  (endoplasmic reticulum)

3050. PAS chr1-4 0619 M9 ERAD misfold sec Kar2p complex (PAS_chr1-4_0619_misfold_ERAD_sec_Kar2p_complex)
   38 ATP + 38 H2O + PAS_chr1-4_0619_M9 → 38 ADP + 38 Phosphate + 38 H+ + PAS_chr1-4_0619_M9_misf  (endoplasmic reticulum)

3051. PAS chr1-4 0619 M9 ERAD2B (PAS_chr1-4_0619_ERAD2B)
   PAS_chr1-4_0619_M9_misf → PAS_chr1-4_0619_M9_misf_G1  (endoplasmic reticulum)

3052. PAS_chr1-4_0619_M9_ER demanosylation_s_ERAD3A_sec_Mns1p_complex (PAS_chr1-4_0619_ERAD3A_sec_Mns1p_complex)
   2 H2O + PAS_chr1-4_0619_M9_misf_G1 → 2 D-Mannose + PAS_chr1-4_0619_M9_misf_G2  (endoplasmic reticulum)

3053. PAS_chr1-4_0619_M9_ERNG_FL_NG_Htm1p_Pdi1P complex ER demanosylation (PAS_chr1-4_0619_ERAD4A_sec_Mnl1p_Pdi1p_complex)
   2 H2O + PAS_chr1-4_0619_M9_misf_G2 → 2 D-Mannose + PAS_chr1-4_0619_M9_misf_G3  (endoplasmic reticulum)

3054. PAS chr1-4 0619 M9 GPImisfoldII (PAS_chr1-4_0619_ERAD5B)
   PAS_chr1-4_0619_M9_misf_G3 → PAS_chr1-4_0619_M9_misf_G4  (endoplasmic reticulum)

3055. PAS_chr1-4_0619_M9_Survaliancecplx formation of misfoled protein_Yos9p_Hrd3p_Hrd1p_Usa1p_Der1p (PAS_chr1-4_0619_ERADL_sec_Ubc6p_Ubc7p_Yos9p_Hrd1p_Hrd3p_Der1p_Usa1p_complex)
   PAS_chr1-4_0619_M9_misf_G4 → PAS_chr1-4_0619_M9_misf_G5  (endoplasmic reticulum)

3056. PAS chr1-4 0619 M9 cycle accumulation (PAS_chr1-4_0619_cycle_accumulation)
   PAS_chr1-4_0619_M9_misf → PAS_chr1-4_0619_M9_misf2  (endoplasmic reticulum)

3057. PAS chr1-4 0619 M9 cycle accumulation sec acc kar2p complex (PAS_chr1-4_0619_cycle_accumulation_sec_acc_Kar2p_complex)
   380 ATP + 380 H2O + PAS_chr1-4_0619_M9_misf2 → 380 ADP + 380 Phosphate + 380 H+ + PAS_chr1-4_0619_M9_misfolding_acc  (endoplasmic reticulum)

3058. PAS_chr1-4_0685_ERNG_NG_OSTC_complex ER N-glycosylation (PAS_chr1-4_0685_ERNG_NG_sec_OSTC_complex)
   (Glc)3(GlcNAc)2(Man)9(PP-Dol)1 + PAS_chr1-4_0685 → Dolichyl phosphate + PAS_chr1-4_0685_G3M9  (endoplasmic reticulum)

3059. PAS_chr1-4_0685_ERNG_FLI_NG_Cwh41p_complex ER Glycan trimming I (PAS_chr1-4_0685_ERNG_FLI_NG_sec_Cwh41p_complex)
   H2O + PAS_chr1-4_0685_G3M9 → D-Glucose + PAS_chr1-4_0685_G2M9  (endoplasmic reticulum)

3060. PAS_chr1-4_0685_ERNG_FLII_NG_Rot2p_complex ER Glycan trimming II (PAS_chr1-4_0685_ERNG_FLII_NG_sec_Rot2p_complex)
   H2O + PAS_chr1-4_0685_G2M9 → D-Glucose + PAS_chr1-4_0685_G1M9  (endoplasmic reticulum)

3061. PAS_chr1-4_0685_ERNG_FLIII_NG_Rot2p_complex ER Glycan trimming III (PAS_chr1-4_0685_ERNG_FLIII_NG_sec_Rot2p_complex)
   H2O + PAS_chr1-4_0685_G1M9 → D-Glucose + PAS_chr1-4_0685_M9  (endoplasmic reticulum)

3062. PAS_chr1-4_0685_ERNG_FLIV_NG_Mns1p_complex ER demanosylation I (PAS_chr1-4_0685_ERNG_FLIV_NG_sec_Mns1p_complex)
   H2O + PAS_chr1-4_0685_M9 → D-Mannose + PAS_chr1-4_0685_M8  (endoplasmic reticulum)

3063. PAS_chr1-4_0685_M8_COPII_TransM_ERGL1B_sec_Sec12p_Sar1p_Sec23p_Sec24p_Bet1p_Bos1p_complex Pre budding complex forming for soluble proteins (PAS_chr1-4_0685_COPII_TransM_ERGL1B_sec_Sec12p_Sar1p_Sec23p_Sec24p_Bet1p_Bos1p_complex)
   H2O + GTP + PAS_chr1-4_0685_M8 → Phosphate + H+ + GDP + PAS_chr1-4_0685_M8_COP_coated  (endoplasmic reticulum)

3064. PAS_chr1-4_0685_M8_COPII_TransM_ERGL1B_sec_Sec12p_Sar1p_Shl23p_Lst1p_Bet1p_Bos1p_complex Pre budding complex forming for soluble proteins (PAS_chr1-4_0685_COPII_TransM_ERGL1B_sec_Sec12p_Sar1p_Shl23p_Lst1p_Bet1p_Bos1p_complex)
   H2O + GTP + PAS_chr1-4_0685_M8 → Phosphate + H+ + GDP + PAS_chr1-4_0685_M8_COP_coated  (endoplasmic reticulum)

3065. PAS chr1-4 0685 M9 ERAD misfold sec Kar2p complex (PAS_chr1-4_0685_misfold_ERAD_sec_Kar2p_complex)
   19 ATP + 19 H2O + PAS_chr1-4_0685_M9 → 19 ADP + 19 Phosphate + 19 H+ + PAS_chr1-4_0685_M9_misf  (endoplasmic reticulum)

3066. PAS chr1-4 0685 M9 ERAD2B (PAS_chr1-4_0685_ERAD2B)
   PAS_chr1-4_0685_M9_misf → PAS_chr1-4_0685_M9_misf_G1  (endoplasmic reticulum)

3067. PAS_chr1-4_0685_M9_ER demanosylation_s_ERAD3A_sec_Mns1p_complex (PAS_chr1-4_0685_ERAD3A_sec_Mns1p_complex)
   H2O + PAS_chr1-4_0685_M9_misf_G1 → D-Mannose + PAS_chr1-4_0685_M9_misf_G2  (endoplasmic reticulum)

3068. PAS_chr1-4_0685_M9_ERNG_FL_NG_Htm1p_Pdi1P complex ER demanosylation (PAS_chr1-4_0685_ERAD4A_sec_Mnl1p_Pdi1p_complex)
   H2O + PAS_chr1-4_0685_M9_misf_G2 → D-Mannose + PAS_chr1-4_0685_M9_misf_G3  (endoplasmic reticulum)

3069. PAS chr1-4 0685 M9 GPImisfoldII (PAS_chr1-4_0685_ERAD5B)
   PAS_chr1-4_0685_M9_misf_G3 → PAS_chr1-4_0685_M9_misf_G4  (endoplasmic reticulum)

3070. PAS chr1-4 0685 M9 sec Ubc6p Ubc7p Hrd1p Hrd3p Der1p complex (PAS_chr1-4_0685_ERADM_sec_Ubc6p_Ubc7p_Hrd1p_Hrd3p_Der1p_complex)
   PAS_chr1-4_0685_M9_misf_G4 → PAS_chr1-4_0685_M9_misf_G5  (endoplasmic reticulum)

3071. PAS chr1-4 0685 M9 ERADM2 sec Ubc6p Ubc7p Doa10p complex (PAS_chr1-4_0685_ERADM2_sec_Ubc6p_Ubc7p_Doa10p_complex)
   PAS_chr1-4_0685_M9_misf_G4 → PAS_chr1-4_0685_M9_misf_G5  (endoplasmic reticulum)

3072. PAS chr1-4 0685 M9 cycle accumulation (PAS_chr1-4_0685_cycle_accumulation)
   PAS_chr1-4_0685_M9_misf → PAS_chr1-4_0685_M9_misf2  (endoplasmic reticulum)

3073. PAS chr1-4 0685 M9 cycle accumulation sec acc kar2p complex (PAS_chr1-4_0685_cycle_accumulation_sec_acc_Kar2p_complex)
   190 ATP + 190 H2O + PAS_chr1-4_0685_M9_misf2 → 190 ADP + 190 Phosphate + 190 H+ + PAS_chr1-4_0685_M9_misfolding_acc  (endoplasmic reticulum)

3074. PAS_chr1-4_0696_ERNG_NG_OSTC_complex ER N-glycosylation (PAS_chr1-4_0696_ERNG_NG_sec_OSTC_complex)
   (Glc)3(GlcNAc)2(Man)9(PP-Dol)1 + PAS_chr1-4_0696 → Dolichyl phosphate + PAS_chr1-4_0696_G3M9  (endoplasmic reticulum)

3075. PAS_chr1-4_0696_ERNG_FLI_NG_Cwh41p_complex ER Glycan trimming I (PAS_chr1-4_0696_ERNG_FLI_NG_sec_Cwh41p_complex)
   H2O + PAS_chr1-4_0696_G3M9 → D-Glucose + PAS_chr1-4_0696_G2M9  (endoplasmic reticulum)

3076. PAS_chr1-4_0696_ERNG_FLII_NG_Rot2p_complex ER Glycan trimming II (PAS_chr1-4_0696_ERNG_FLII_NG_sec_Rot2p_complex)
   H2O + PAS_chr1-4_0696_G2M9 → D-Glucose + PAS_chr1-4_0696_G1M9  (endoplasmic reticulum)

3077. PAS_chr1-4_0696_ERNG_FLIII_NG_Rot2p_complex ER Glycan trimming III (PAS_chr1-4_0696_ERNG_FLIII_NG_sec_Rot2p_complex)
   H2O + PAS_chr1-4_0696_G1M9 → D-Glucose + PAS_chr1-4_0696_M9  (endoplasmic reticulum)

3078. PAS_chr1-4_0696_ERNG_FLIV_NG_Mns1p_complex ER demanosylation I (PAS_chr1-4_0696_ERNG_FLIV_NG_sec_Mns1p_complex)
   H2O + PAS_chr1-4_0696_M9 → D-Mannose + PAS_chr1-4_0696_M8  (endoplasmic reticulum)

3079. PAS_chr1-4_0696_M8_COPII_TransM_ERGL1B_sec_Sec12p_Sar1p_Sec23p_Sec24p_Bet1p_Bos1p_complex Pre budding complex forming for soluble proteins (PAS_chr1-4_0696_COPII_TransM_ERGL1B_sec_Sec12p_Sar1p_Sec23p_Sec24p_Bet1p_Bos1p_complex)
   H2O + GTP + PAS_chr1-4_0696_M8 → Phosphate + H+ + GDP + PAS_chr1-4_0696_M8_COP_coated  (endoplasmic reticulum)

3080. PAS_chr1-4_0696_M8_COPII_TransM_ERGL1B_sec_Sec12p_Sar1p_Shl23p_Lst1p_Bet1p_Bos1p_complex Pre budding complex forming for soluble proteins (PAS_chr1-4_0696_COPII_TransM_ERGL1B_sec_Sec12p_Sar1p_Shl23p_Lst1p_Bet1p_Bos1p_complex)
   H2O + GTP + PAS_chr1-4_0696_M8 → Phosphate + H+ + GDP + PAS_chr1-4_0696_M8_COP_coated  (endoplasmic reticulum)

3081. PAS chr1-4 0696 M9 ERAD misfold sec Kar2p complex (PAS_chr1-4_0696_misfold_ERAD_sec_Kar2p_complex)
   15 ATP + 15 H2O + PAS_chr1-4_0696_M9 → 15 ADP + 15 Phosphate + 15 H+ + PAS_chr1-4_0696_M9_misf  (endoplasmic reticulum)

3082. PAS chr1-4 0696 M9 ERAD2B (PAS_chr1-4_0696_ERAD2B)
   PAS_chr1-4_0696_M9_misf → PAS_chr1-4_0696_M9_misf_G1  (endoplasmic reticulum)

3083. PAS_chr1-4_0696_M9_ER demanosylation_s_ERAD3A_sec_Mns1p_complex (PAS_chr1-4_0696_ERAD3A_sec_Mns1p_complex)
   H2O + PAS_chr1-4_0696_M9_misf_G1 → D-Mannose + PAS_chr1-4_0696_M9_misf_G2  (endoplasmic reticulum)

3084. PAS_chr1-4_0696_M9_ERNG_FL_NG_Htm1p_Pdi1P complex ER demanosylation (PAS_chr1-4_0696_ERAD4A_sec_Mnl1p_Pdi1p_complex)
   H2O + PAS_chr1-4_0696_M9_misf_G2 → D-Mannose + PAS_chr1-4_0696_M9_misf_G3  (endoplasmic reticulum)

3085. PAS chr1-4 0696 M9 GPImisfoldII (PAS_chr1-4_0696_ERAD5B)
   PAS_chr1-4_0696_M9_misf_G3 → PAS_chr1-4_0696_M9_misf_G4  (endoplasmic reticulum)

3086. PAS_chr1-4_0696_M9_Survaliancecplx formation of misfoled protein_Yos9p_Hrd3p_Hrd1p_Usa1p_Der1p (PAS_chr1-4_0696_ERADL_sec_Ubc6p_Ubc7p_Yos9p_Hrd1p_Hrd3p_Der1p_Usa1p_complex)
   PAS_chr1-4_0696_M9_misf_G4 → PAS_chr1-4_0696_M9_misf_G5  (endoplasmic reticulum)

3087. PAS chr1-4 0696 M9 cycle accumulation (PAS_chr1-4_0696_cycle_accumulation)
   PAS_chr1-4_0696_M9_misf → PAS_chr1-4_0696_M9_misf2  (endoplasmic reticulum)

3088. PAS chr1-4 0696 M9 cycle accumulation sec acc kar2p complex (PAS_chr1-4_0696_cycle_accumulation_sec_acc_Kar2p_complex)
   150 ATP + 150 H2O + PAS_chr1-4_0696_M9_misf2 → 150 ADP + 150 Phosphate + 150 H+ + PAS_chr1-4_0696_M9_misfolding_acc  (endoplasmic reticulum)

3089. PAS_chr2-1_0049_ERNG_NG_OSTC_complex ER N-glycosylation (PAS_chr2-1_0049_ERNG_NG_sec_OSTC_complex)
   (Glc)3(GlcNAc)2(Man)9(PP-Dol)1 + PAS_chr2-1_0049 → Dolichyl phosphate + PAS_chr2-1_0049_G3M9  (endoplasmic reticulum)

3090. PAS_chr2-1_0049_ERNG_FLI_NG_Cwh41p_complex ER Glycan trimming I (PAS_chr2-1_0049_ERNG_FLI_NG_sec_Cwh41p_complex)
   H2O + PAS_chr2-1_0049_G3M9 → D-Glucose + PAS_chr2-1_0049_G2M9  (endoplasmic reticulum)

3091. PAS_chr2-1_0049_ERNG_FLII_NG_Rot2p_complex ER Glycan trimming II (PAS_chr2-1_0049_ERNG_FLII_NG_sec_Rot2p_complex)
   H2O + PAS_chr2-1_0049_G2M9 → D-Glucose + PAS_chr2-1_0049_G1M9  (endoplasmic reticulum)

3092. PAS_chr2-1_0049_ERNG_FLIII_NG_Rot2p_complex ER Glycan trimming III (PAS_chr2-1_0049_ERNG_FLIII_NG_sec_Rot2p_complex)
   H2O + PAS_chr2-1_0049_G1M9 → D-Glucose + PAS_chr2-1_0049_M9  (endoplasmic reticulum)

3093. PAS_chr2-1_0049_ERNG_FLIV_NG_Mns1p_complex ER demanosylation I (PAS_chr2-1_0049_ERNG_FLIV_NG_sec_Mns1p_complex)
   H2O + PAS_chr2-1_0049_M9 → D-Mannose + PAS_chr2-1_0049_M8  (endoplasmic reticulum)

3094. PAS_chr2-1_0049_M8_COPII_TransM_ERGL1B_sec_Sec12p_Sar1p_Sec23p_Sec24p_Bet1p_Bos1p_complex Pre budding complex forming for soluble proteins (PAS_chr2-1_0049_COPII_TransM_ERGL1B_sec_Sec12p_Sar1p_Sec23p_Sec24p_Bet1p_Bos1p_complex)
   H2O + GTP + PAS_chr2-1_0049_M8 → Phosphate + H+ + GDP + PAS_chr2-1_0049_M8_COP_coated  (endoplasmic reticulum)

3095. PAS_chr2-1_0049_M8_COPII_TransM_ERGL1B_sec_Sec12p_Sar1p_Shl23p_Lst1p_Bet1p_Bos1p_complex Pre budding complex forming for soluble proteins (PAS_chr2-1_0049_COPII_TransM_ERGL1B_sec_Sec12p_Sar1p_Shl23p_Lst1p_Bet1p_Bos1p_complex)
   H2O + GTP + PAS_chr2-1_0049_M8 → Phosphate + H+ + GDP + PAS_chr2-1_0049_M8_COP_coated  (endoplasmic reticulum)

3096. PAS chr2-1 0049 M9 ERAD misfold sec Kar2p complex (PAS_chr2-1_0049_misfold_ERAD_sec_Kar2p_complex)
   15 ATP + 15 H2O + PAS_chr2-1_0049_M9 → 15 ADP + 15 Phosphate + 15 H+ + PAS_chr2-1_0049_M9_misf  (endoplasmic reticulum)

3097. PAS chr2-1 0049 M9 ERAD2B (PAS_chr2-1_0049_ERAD2B)
   PAS_chr2-1_0049_M9_misf → PAS_chr2-1_0049_M9_misf_G1  (endoplasmic reticulum)

3098. PAS_chr2-1_0049_M9_ER demanosylation_s_ERAD3A_sec_Mns1p_complex (PAS_chr2-1_0049_ERAD3A_sec_Mns1p_complex)
   H2O + PAS_chr2-1_0049_M9_misf_G1 → D-Mannose + PAS_chr2-1_0049_M9_misf_G2  (endoplasmic reticulum)

3099. PAS_chr2-1_0049_M9_ERNG_FL_NG_Htm1p_Pdi1P complex ER demanosylation (PAS_chr2-1_0049_ERAD4A_sec_Mnl1p_Pdi1p_complex)
   H2O + PAS_chr2-1_0049_M9_misf_G2 → D-Mannose + PAS_chr2-1_0049_M9_misf_G3  (endoplasmic reticulum)

3100. PAS chr2-1 0049 M9 GPImisfoldII (PAS_chr2-1_0049_ERAD5B)
   PAS_chr2-1_0049_M9_misf_G3 → PAS_chr2-1_0049_M9_misf_G4  (endoplasmic reticulum)

3101. PAS_chr2-1_0049_M9_Survaliancecplx formation of misfoled protein_Yos9p_Hrd3p_Hrd1p_Usa1p_Der1p (PAS_chr2-1_0049_ERADL_sec_Ubc6p_Ubc7p_Yos9p_Hrd1p_Hrd3p_Der1p_Usa1p_complex)
   PAS_chr2-1_0049_M9_misf_G4 → PAS_chr2-1_0049_M9_misf_G5  (endoplasmic reticulum)

3102. PAS chr2-1 0049 M9 cycle accumulation (PAS_chr2-1_0049_cycle_accumulation)
   PAS_chr2-1_0049_M9_misf → PAS_chr2-1_0049_M9_misf2  (endoplasmic reticulum)

3103. PAS chr2-1 0049 M9 cycle accumulation sec acc kar2p complex (PAS_chr2-1_0049_cycle_accumulation_sec_acc_Kar2p_complex)
   150 ATP + 150 H2O + PAS_chr2-1_0049_M9_misf2 → 150 ADP + 150 Phosphate + 150 H+ + PAS_chr2-1_0049_M9_misfolding_acc  (endoplasmic reticulum)

3104. PAS_chr2-1_0057_ERNG_NG_OSTC_complex ER N-glycosylation (PAS_chr2-1_0057_ERNG_NG_sec_OSTC_complex)
   2 (Glc)3(GlcNAc)2(Man)9(PP-Dol)1 + PAS_chr2-1_0057 → 2 Dolichyl phosphate + PAS_chr2-1_0057_G3M9  (endoplasmic reticulum)

3105. PAS_chr2-1_0057_ERNG_FLI_NG_Cwh41p_complex ER Glycan trimming I (PAS_chr2-1_0057_ERNG_FLI_NG_sec_Cwh41p_complex)
   2 H2O + PAS_chr2-1_0057_G3M9 → 2 D-Glucose + PAS_chr2-1_0057_G2M9  (endoplasmic reticulum)

3106. PAS_chr2-1_0057_ERNG_FLII_NG_Rot2p_complex ER Glycan trimming II (PAS_chr2-1_0057_ERNG_FLII_NG_sec_Rot2p_complex)
   2 H2O + PAS_chr2-1_0057_G2M9 → 2 D-Glucose + PAS_chr2-1_0057_G1M9  (endoplasmic reticulum)

3107. PAS_chr2-1_0057_ERNG_FLIII_NG_Rot2p_complex ER Glycan trimming III (PAS_chr2-1_0057_ERNG_FLIII_NG_sec_Rot2p_complex)
   2 H2O + PAS_chr2-1_0057_G1M9 → 2 D-Glucose + PAS_chr2-1_0057_M9  (endoplasmic reticulum)

3108. PAS_chr2-1_0057_ERNG_FLIV_NG_Mns1p_complex ER demanosylation I (PAS_chr2-1_0057_ERNG_FLIV_NG_sec_Mns1p_complex)
   2 H2O + PAS_chr2-1_0057_M9 → 2 D-Mannose + PAS_chr2-1_0057_M8  (endoplasmic reticulum)

3109. PAS_chr2-1_0057_M8_COPII_TransM_ERGL1B_sec_Sec12p_Sar1p_Sec23p_Sec24p_Bet1p_Bos1p_complex Pre budding complex forming for soluble proteins (PAS_chr2-1_0057_COPII_TransM_ERGL1B_sec_Sec12p_Sar1p_Sec23p_Sec24p_Bet1p_Bos1p_complex)
   H2O + GTP + PAS_chr2-1_0057_M8 → Phosphate + H+ + GDP + PAS_chr2-1_0057_M8_COP_coated  (endoplasmic reticulum)

3110. PAS_chr2-1_0057_M8_COPII_TransM_ERGL1B_sec_Sec12p_Sar1p_Shl23p_Lst1p_Bet1p_Bos1p_complex Pre budding complex forming for soluble proteins (PAS_chr2-1_0057_COPII_TransM_ERGL1B_sec_Sec12p_Sar1p_Shl23p_Lst1p_Bet1p_Bos1p_complex)
   H2O + GTP + PAS_chr2-1_0057_M8 → Phosphate + H+ + GDP + PAS_chr2-1_0057_M8_COP_coated  (endoplasmic reticulum)

3111. PAS chr2-1 0057 M9 ERAD misfold sec Kar2p complex (PAS_chr2-1_0057_misfold_ERAD_sec_Kar2p_complex)
   38 ATP + 38 H2O + PAS_chr2-1_0057_M9 → 38 ADP + 38 Phosphate + 38 H+ + PAS_chr2-1_0057_M9_misf  (endoplasmic reticulum)

3112. PAS chr2-1 0057 M9 ERAD2B (PAS_chr2-1_0057_ERAD2B)
   PAS_chr2-1_0057_M9_misf → PAS_chr2-1_0057_M9_misf_G1  (endoplasmic reticulum)

3113. PAS_chr2-1_0057_M9_ER demanosylation_s_ERAD3A_sec_Mns1p_complex (PAS_chr2-1_0057_ERAD3A_sec_Mns1p_complex)
   2 H2O + PAS_chr2-1_0057_M9_misf_G1 → 2 D-Mannose + PAS_chr2-1_0057_M9_misf_G2  (endoplasmic reticulum)

3114. PAS_chr2-1_0057_M9_ERNG_FL_NG_Htm1p_Pdi1P complex ER demanosylation (PAS_chr2-1_0057_ERAD4A_sec_Mnl1p_Pdi1p_complex)
   2 H2O + PAS_chr2-1_0057_M9_misf_G2 → 2 D-Mannose + PAS_chr2-1_0057_M9_misf_G3  (endoplasmic reticulum)

3115. PAS chr2-1 0057 M9 GPImisfoldII (PAS_chr2-1_0057_ERAD5B)
   PAS_chr2-1_0057_M9_misf_G3 → PAS_chr2-1_0057_M9_misf_G4  (endoplasmic reticulum)

3116. PAS_chr2-1_0057_M9_Survaliancecplx formation of misfoled protein_Yos9p_Hrd3p_Hrd1p_Usa1p_Der1p (PAS_chr2-1_0057_ERADL_sec_Ubc6p_Ubc7p_Yos9p_Hrd1p_Hrd3p_Der1p_Usa1p_complex)
   PAS_chr2-1_0057_M9_misf_G4 → PAS_chr2-1_0057_M9_misf_G5  (endoplasmic reticulum)

3117. PAS chr2-1 0057 M9 cycle accumulation (PAS_chr2-1_0057_cycle_accumulation)
   PAS_chr2-1_0057_M9_misf → PAS_chr2-1_0057_M9_misf2  (endoplasmic reticulum)

3118. PAS chr2-1 0057 M9 cycle accumulation sec acc kar2p complex (PAS_chr2-1_0057_cycle_accumulation_sec_acc_Kar2p_complex)
   380 ATP + 380 H2O + PAS_chr2-1_0057_M9_misf2 → 380 ADP + 380 Phosphate + 380 H+ + PAS_chr2-1_0057_M9_misfolding_acc  (endoplasmic reticulum)

3119. PAS_chr2-1_0065_ERNG_NG_OSTC_complex ER N-glycosylation (PAS_chr2-1_0065_ERNG_NG_sec_OSTC_complex)
   (Glc)3(GlcNAc)2(Man)9(PP-Dol)1 + PAS_chr2-1_0065 → Dolichyl phosphate + PAS_chr2-1_0065_G3M9  (endoplasmic reticulum)

3120. PAS_chr2-1_0065_ERNG_FLI_NG_Cwh41p_complex ER Glycan trimming I (PAS_chr2-1_0065_ERNG_FLI_NG_sec_Cwh41p_complex)
   H2O + PAS_chr2-1_0065_G3M9 → D-Glucose + PAS_chr2-1_0065_G2M9  (endoplasmic reticulum)

3121. PAS_chr2-1_0065_ERNG_FLII_NG_Rot2p_complex ER Glycan trimming II (PAS_chr2-1_0065_ERNG_FLII_NG_sec_Rot2p_complex)
   H2O + PAS_chr2-1_0065_G2M9 → D-Glucose + PAS_chr2-1_0065_G1M9  (endoplasmic reticulum)

3122. PAS_chr2-1_0065_ERNG_FLIII_NG_Rot2p_complex ER Glycan trimming III (PAS_chr2-1_0065_ERNG_FLIII_NG_sec_Rot2p_complex)
   H2O + PAS_chr2-1_0065_G1M9 → D-Glucose + PAS_chr2-1_0065_M9  (endoplasmic reticulum)

3123. PAS_chr2-1_0065_ERNG_FLIV_NG_Mns1p_complex ER demanosylation I (PAS_chr2-1_0065_ERNG_FLIV_NG_sec_Mns1p_complex)
   H2O + PAS_chr2-1_0065_M9 → D-Mannose + PAS_chr2-1_0065_M8  (endoplasmic reticulum)

3124. PAS_chr2-1_0065_M8_COPII_TransM_ERGL1B_sec_Sec12p_Sar1p_Sec23p_Sec24p_Bet1p_Bos1p_complex Pre budding complex forming for soluble proteins (PAS_chr2-1_0065_COPII_TransM_ERGL1B_sec_Sec12p_Sar1p_Sec23p_Sec24p_Bet1p_Bos1p_complex)
   H2O + GTP + PAS_chr2-1_0065_M8 → Phosphate + H+ + GDP + PAS_chr2-1_0065_M8_COP_coated  (endoplasmic reticulum)

3125. PAS_chr2-1_0065_M8_COPII_TransM_ERGL1B_sec_Sec12p_Sar1p_Shl23p_Lst1p_Bet1p_Bos1p_complex Pre budding complex forming for soluble proteins (PAS_chr2-1_0065_COPII_TransM_ERGL1B_sec_Sec12p_Sar1p_Shl23p_Lst1p_Bet1p_Bos1p_complex)
   H2O + GTP + PAS_chr2-1_0065_M8 → Phosphate + H+ + GDP + PAS_chr2-1_0065_M8_COP_coated  (endoplasmic reticulum)

3126. PAS chr2-1 0065 M9 ERAD misfold sec Kar2p complex (PAS_chr2-1_0065_misfold_ERAD_sec_Kar2p_complex)
   30 ATP + 30 H2O + PAS_chr2-1_0065_M9 → 30 ADP + 30 Phosphate + 30 H+ + PAS_chr2-1_0065_M9_misf  (endoplasmic reticulum)

3127. PAS chr2-1 0065 M9 ERAD2B (PAS_chr2-1_0065_ERAD2B)
   PAS_chr2-1_0065_M9_misf → PAS_chr2-1_0065_M9_misf_G1  (endoplasmic reticulum)

3128. PAS_chr2-1_0065_M9_ER demanosylation_s_ERAD3A_sec_Mns1p_complex (PAS_chr2-1_0065_ERAD3A_sec_Mns1p_complex)
   H2O + PAS_chr2-1_0065_M9_misf_G1 → D-Mannose + PAS_chr2-1_0065_M9_misf_G2  (endoplasmic reticulum)

3129. PAS_chr2-1_0065_M9_ERNG_FL_NG_Htm1p_Pdi1P complex ER demanosylation (PAS_chr2-1_0065_ERAD4A_sec_Mnl1p_Pdi1p_complex)
   H2O + PAS_chr2-1_0065_M9_misf_G2 → D-Mannose + PAS_chr2-1_0065_M9_misf_G3  (endoplasmic reticulum)

3130. PAS chr2-1 0065 M9 GPImisfoldII (PAS_chr2-1_0065_ERAD5B)
   PAS_chr2-1_0065_M9_misf_G3 → PAS_chr2-1_0065_M9_misf_G4  (endoplasmic reticulum)

3131. PAS_chr2-1_0065_M9_Survaliancecplx formation of misfoled protein_Yos9p_Hrd3p_Hrd1p_Usa1p_Der1p (PAS_chr2-1_0065_ERADL_sec_Ubc6p_Ubc7p_Yos9p_Hrd1p_Hrd3p_Der1p_Usa1p_complex)
   PAS_chr2-1_0065_M9_misf_G4 → PAS_chr2-1_0065_M9_misf_G5  (endoplasmic reticulum)

3132. PAS chr2-1 0065 M9 cycle accumulation (PAS_chr2-1_0065_cycle_accumulation)
   PAS_chr2-1_0065_M9_misf → PAS_chr2-1_0065_M9_misf2  (endoplasmic reticulum)

3133. PAS chr2-1 0065 M9 cycle accumulation sec acc kar2p complex (PAS_chr2-1_0065_cycle_accumulation_sec_acc_Kar2p_complex)
   300 ATP + 300 H2O + PAS_chr2-1_0065_M9_misf2 → 300 ADP + 300 Phosphate + 300 H+ + PAS_chr2-1_0065_M9_misfolding_acc  (endoplasmic reticulum)